CC (cumbof/muODE): 1,5-anhydrofructose degradation
Organism: an organism or community that the file does not name
5 reactions and 2 genes.

1. D-glucose-6-phosphate aldose-ketose-isomerase, EC 5.3.1.9
   D-glucose-6-phosphate ⇌ D-fructose-6-phosphate  (cytosol)
   Genes: CP102277_1_2730

2. beta-D-Glucose 6-phosphate ketol-isomerase, EC 5.3.1.9
   beta-D-Glucose 6-phosphate ⇌ D-fructose-6-phosphate  (cytosol)
   Genes: CP102277_1_2730

3. ATP:D-mannose 6-phosphotransferase, EC 2.7.1.1, 2.7.1.2
   ATP + D-Mannose → H+ + ADP + D-mannose-6-phosphate  (cytosol)
   Genes: CP102277_1_2182

4. alpha-D-Glucose 6-phosphate ketol-isomerase, EC 5.3.1.9
   D-glucose-6-phosphate ⇌ beta-D-Glucose 6-phosphate  (cytosol)
   Genes: CP102277_1_2730

5. alpha-D-Glucose 6-phosphate ketol-isomerase, EC 5.3.1.9
   6-O-phosphonato-alpha-D-glucopyranose ⇌ 6-O-phosphonato-beta-D-fructofuranose  (cytosol)
   Genes: CP102277_1_2730

Genes: CP102277_1_2730, CP102277_1_2182